One subsystem of conversion (BioSystemsUM/merlinv4_paper), a genome-scale metabolic model of an organism or community that the file does not name: 3 reactions and 2 genes.
The model file names no subsystems; reactions are grouped by the subsystem or pathway that their identifiers have in BiGG, VMH, KEGG or MetaCyc, so a group may be only a fragment of its pathway.

1. O-Phospho-4-hydroxy-L-threonine+Nicotinamideadeninedinucleotide=>2-Amino-3-phosphonopropanoate+H++Nicotinamideadeninedinucleotide-reduced
   O-Phospho-4-hydroxy-L-threonine_C4H8NO7P + Nicotinamide adenine dinucleotide_C21H26N7O14P2 => Nicotinamide adenine dinucleotide - reduced_C21H27N7O14P2 + H+_H + 2-Amino-3-phosphonopropanoate_C4H6NO7P  (4)
   Genes: SYNPCC7942_RS04160

2. 2-Amino-3-phosphonopropanoate+H+=>3-Amino-2-oxopropylphosphate+CO2CO2
   H+_H + 2-Amino-3-phosphonopropanoate_C4H6NO7P => CO2 CO2_CO2 + 3-Amino-2-oxopropyl phosphate_C3H7NO5P  (4)

3. 3-Amino-2-oxopropylphosphate+1-deoxy-D-xylulose5-phosphate<=>H++H2OH2O+Pyridoxine5'-phosphate+Phosphate
   3-Amino-2-oxopropyl phosphate_C3H7NO5P + 1-deoxy-D-xylulose 5-phosphate_C5H9O7P <=> 2 H2O H2O_H2O + Phosphate_HO4P + Pyridoxine 5'-phosphate_C8H10NO6P + H+_H  (4)
   Genes: SYNPCC7942_RS06115

Genes: SYNPCC7942_RS06115, SYNPCC7942_RS04160

Subsystem: Cofactor biosynthesis: Vitamin B6